Xylene degradation in Microlunatus phosphovorus (strain ATCC 700054 / DSM 10555 / JCM 9379 / NBRC 101784 / NCIMB 13414 / VKM Ac-1990 / NM-1)
Subsystem of Path2Models BMID000000141868, a genome-scale metabolic model of Microlunatus phosphovorus (strain ATCC 700054 / DSM 10555 / JCM 9379 / NBRC 101784 / NCIMB 13414 / VKM Ac-1990 / NM-1). It holds 4 reactions and 8 genes.
The model assigns no subsystems; reactions are grouped by the KEGG pathway of their KEGG reaction, so a group may be only a fragment of its pathway. Arrows are two-way because the pipeline did not curate directions.

1. R05247, EC 1.13.11.-, 1.14.12.-
   H(+) + NADH(2-) + dioxygen + p-cumate <=> cis-5,6-dihydroxy-4-isopropylcyclohexa-1,3-dienecarboxylate + NAD(+)  (intracellular)
   Genes: MLP_14510

2. acetaldehyde:NAD+ oxidoreductase (CoA-acetylating), EC 1.2.1.10
   H(+) + NADH(2-) + acetyl-CoA(4-) <=> CoA + acetaldehyde + NAD(+)  (intracellular)
   Genes: MetaCyc_GHBY_797_MONOMER or MetaCyc_GHBY_1860_MONOMER or MetaCyc_GHBY_1994_MONOMER or MetaCyc_GHBY_2482_MONOMER or MetaCyc_GHBY_2917_MONOMER or MetaCyc_GHBY_2943_MONOMER or MetaCyc_GHBY_3858_MONOMER

3. R05297, EC 4.2.1.132, 4.2.1.80
   2-Hydroxy-cis-hex-2,4-dienoate + H2O <=> 4-hydroxy-2-oxohexanoate  (intracellular)

4. R05298, EC 4.1.3.-, 4.1.3.39
   pyruvate + propanal <=> 4-hydroxy-2-oxohexanoate  (intracellular)

Genes: MLP_14510, MetaCyc_GHBY_797_MONOMER, MetaCyc_GHBY_1860_MONOMER, MetaCyc_GHBY_1994_MONOMER, MetaCyc_GHBY_2482_MONOMER, MetaCyc_GHBY_2917_MONOMER, MetaCyc_GHBY_2943_MONOMER, MetaCyc_GHBY_3858_MONOMER